bin.2.orig (franciscozorrilla/metaGEM): Nucleotide Salvage Pathway
Organism: an organism or community that the file does not name
36 reactions and 5 genes.
The model file names no subsystems; reactions are grouped by the subsystem or pathway that their identifiers have in BiGG, VMH, KEGG or MetaCyc, so a group may be only a fragment of its pathway.

- AMP + ATP <=> 2 ADP in the cytosol. Adenylate kinase (EC 2.7.4.3), no gene assigned.
- ATP + CMP <=> ADP + CDP in the cytosol. Cytidylate kinase (CMP) (EC 2.7.4.25), encoded by NODE_621_length_5210_cov_5_380407.
- CDP + H+ + Phosphoenolpyruvate => CTP + Pyruvate in the cytosol. Pyruvate kinase(4) (EC 2.7.1.40), no gene assigned.
- CTP + 2 Flavodoxin reduced + 2 H+ => DCTP + 2 Flavodoxin semi oxidized + H2O in the cytosol. Ribonucleoside-triphosphate reductase (CTP) (flavodoxin), no gene assigned.
- DCTP + H+ + H2O => DUTP + Ammonium in the cytosol. DCTP deaminase (EC 3.5.4.13), no gene assigned.
- DUTP + H2O => DUMP + H+ + Diphosphate in the cytosol. DUTP diphosphatase (EC 3.6.1.23), encoded by NODE_147_length_16923_cov_5_021935 or NODE_435_length_6633_cov_3_459258.
- DUMP + H2O => Deoxyuridine + Phosphate in the cytosol. 5'-nucleotidase (dUMP) (EC 3.1.3.89), encoded by NODE_2649_length_1967_cov_4_689854.
- Deoxyuridine + Phosphate <=> 2-Deoxy-D-ribose 1-phosphate + Uracil in the cytosol. Deoxyuridine phosphorylase (EC 2.4.2.4), encoded by NODE_357_length_7814_cov_6_436525.
- Deoxyadenosine + Phosphate <=> 2-Deoxy-D-ribose 1-phosphate + Adenine in the cytosol. Purine-nucleoside phosphorylase (Deoxyadenosine) (EC 2.4.2.1), encoded by NODE_357_length_7814_cov_6_436525.
- Deoxyguanosine + Phosphate <=> 2-Deoxy-D-ribose 1-phosphate + Guanine in the cytosol. Purine-nucleoside phosphorylase (Deoxyguanosine) (EC 2.4.2.4), encoded by NODE_357_length_7814_cov_6_436525.
- Deoxyinosine + Phosphate <=> 2-Deoxy-D-ribose 1-phosphate + Hypoxanthine in the cytosol. Purine-nucleoside phosphorylase (Deoxyinosine) (EC 2.4.2.4), encoded by NODE_357_length_7814_cov_6_436525.
- Inosine + Phosphate <=> Hypoxanthine + Alpha-D-Ribose 1-phosphate in the cytosol. Purine-nucleoside phosphorylase (Inosine) (EC 2.4.2.15), encoded by NODE_357_length_7814_cov_6_436525.
- Adenosine + Phosphate <=> Adenine + Alpha-D-Ribose 1-phosphate in the cytosol. Purine-nucleoside phosphorylase (Adenosine) (EC 2.4.2.1), encoded by NODE_357_length_7814_cov_6_436525.
- Guanosine + Phosphate <=> Guanine + Alpha-D-Ribose 1-phosphate in the cytosol. Purine-nucleoside phosphorylase (Guanosine) (EC 2.4.2.15), encoded by NODE_357_length_7814_cov_6_436525.
- Phosphate + Xanthosine <=> Alpha-D-Ribose 1-phosphate + Xanthine in the cytosol. Purine-nucleoside phosphorylase (Xanthosine) (EC 2.4.2.1), encoded by NODE_357_length_7814_cov_6_436525.
- 5-Phospho-alpha-D-ribose 1-diphosphate + Uracil => Diphosphate + UMP in the cytosol. Uracil phosphoribosyltransferase (EC 2.4.2.9), no gene assigned.
- H2O + UMP => Phosphate + Uridine in the cytosol. 5'-nucleotidase (UMP) (EC 3.1.3.5), encoded by NODE_2649_length_1967_cov_4_689854.
- ATP + Uridine => ADP + H+ + UMP in the cytosol. Uridine kinase  ATPUridine (EC 2.7.1.48), no gene assigned.
- ATP + UMP <=> ADP + UDP in the cytosol. UMP kinase (EC 2.7.4.4), encoded by NODE_621_length_5210_cov_5_380407.
- ATP + DUMP <=> ADP + DUDP in the cytosol. Uridylate kinase (dUMP) (EC 2.7.4.9), encoded by NODE_621_length_5210_cov_5_380407.
- ATP + DUDP <=> ADP + DUTP in the cytosol. Nucleoside-diphosphate kinase (ATP:dUDP) (EC 2.7.4.6), no gene assigned.
- ATP + DCMP <=> ADP + DCDP in the cytosol. Cytidylate kinase (dCMP) (EC 2.7.4.25), encoded by NODE_621_length_5210_cov_5_380407.
- Deoxyadenosine + H+ + H2O => Deoxyinosine + Ammonium in the cytosol. Deoxyadenosine deaminase (EC 3.5.4.4), no gene assigned.
- ATP + Guanosine => ADP + GMP + H+ in the cytosol. Guanosine kinase (EC 2.7.1.73), no gene assigned.
- ATP + GMP <=> ADP + GDP in the cytosol. Guanylate kinase (GMP:ATP) (EC 2.7.4.8), no gene assigned.
- ATP + Inosine => ADP + H+ + IMP in the cytosol. Insosine kinase (EC 2.7.1.73), no gene assigned.
- ATP + UDP <=> ADP + UTP in the cytosol. Nucleoside-diphosphate kinase (ATP:UDP) (EC 2.7.4.6), no gene assigned.
- ATP + H+ + Nicotinate D-ribonucleotide <=> Deamino-NAD+ + Diphosphate in the cytosol. Nicotinate-nucleotide adenylyltransferase (EC 2.7.7.18), no gene assigned.
- GDP + H+ + Phosphoenolpyruvate => GTP + Pyruvate in the cytosol. Pyruvate kinase(3) (EC 2.7.1.40), no gene assigned.
- ATP + 2 Flavodoxin reduced + 2 H+ => DATP + 2 Flavodoxin semi oxidized + H2O in the cytosol. Ribonucleoside-triphosphate reductase (ATP) (flavodoxin), no gene assigned.
- GTP + Flavodoxin (reduced) - obsolete => DGTP + H2O + Flavodoxin (oxidized) - obsolete in the cytosol. Ribonucleoside-triphosphate reductase (GTP) (flavodoxin), no gene assigned.
- H2O + Xanthosine => D-Ribose + Xanthine in the cytosol. Xanthosine hydrolase (EC 3.2.2.1), no gene assigned.
- ATP + DTMP <=> ADP + DTDP in the cytosol. DTMP kinase (EC 2.7.4.9), no gene assigned.
- ATP + DTDP <=> ADP + DTTP in the cytosol. Nucleoside-diphosphate kinase (ATP:dTDP) (EC 2.7.4.6), no gene assigned.
- DTMP + H2O => Phosphate + Thymidine in the cytosol. 5'-nucleotidase (dTMP) (EC 3.1.3.89), encoded by NODE_2649_length_1967_cov_4_689854.
- ATP + Thymidine => ADP + DTMP + H+ in the cytosol. Thymidine kinase (ATP:thymidine) (EC 2.7.1.21), no gene assigned.